SRR9274614.asm1 (Gibbons-Lab/2021_microbiome_course_data): Exchange and demand reactions
Organism: an organism or community that the file does not name
219 reactions.

Boundary reactions, cytosol, leaves the system: Lipoate (protein bound).
Boundary reactions, extracellular space, both ways: (R)-Propane-1,2-diol; (S)-Propane-1,2-diol; 1,4-alpha-D-glucan; 2,5-diketo-D-gluconate; N 2 methyl 3 5 dinitrophenyl 4 methyl 3 5 dinitroaniline; 2 methylpropanoic acid; N N bis 3 5 dinitrotolyl amine; 3 AMP; 3 CMP; Guanosine 3 phosphate; 3 methylbutanoic acid; 3 UMP; 4-Aminobutanoate; 4-Amino-5-hydroxymethyl-2-methylpyrimidine; 4-Hydroxy-benzyl alcohol; Trans 4 Hydroxy L proline; 5-Dehydro-D-gluconate; 3 Hydroxy 4Z decenic acid; D-Arabitol; L Arabinitol; L Arabinitol; Acetoacetate; Acetaldehyde; N-Acetyl-D-glucosamine; N-Acetyl-D-mannosamine; N-Acetylneuraminate; R Acetoin; Adenine; Adenosine; 2-Oxoglutarate; Beta-Alanine; Ala L asp L; Ala L glu L; D-Alanine; L-Alanine; D-Alanyl-D-alanine; AMP; N-Acetyl-D-glucosamine(anhydrous)N-Acetylmuramic acid; L-Arabinose; Arbutin; L-Arginine; L-Asparagine; D-Aspartate; L-Aspartate; Biotin; Benzoate; Benzyl alcohol; Calcium; L-Carnosine; Cellobiose; Cys Gly; Choline; Citrate; Chloride; CMP; CO2; Carbon monoxide; Co2+; Copper; L-Cysteine; Deoxycytidine; Dextrin; 4,5-dihydroxy-2,3-pentanedione; Deoxyribose; Enterochelin; Ethanolamine; Fe2+; Iron (Fe3+); Ferrypyoverdine P putida KT2440 specific; Fe-enterobactin; Folate; D-Fructose; L-fuculose; D-Glucose 1-phosphate; Sn-Glycero-3-phosphocholine; Sn-Glycero-3-phosphoethanolamine; Glycerophosphoglycerol; Glycerophosphoserine; Beta D-Galactose; D-Galactose; Galactomannan(n=4 repeat units mannose, alpha-1,4 man); Galactomannan(n=6 repeat units mannose, alpha-1,4 man); Galactitol; D-Glucosamine; Glycolaldehyde; D-Glucose; Alpha D-glucose; D Gluconate; D-Gluconate; D-Glucarate; L-Glutamine; L-Glutamate; Beta-1,3/1,4-glucan (Barley, n=4, Glc beta1->3,4 Glc); Beta-1,3/1,4-glucan (Barley, n=6, Glc beta1->3,4 Glc); Glutarate; Gly asn L; Gly asp L; Glycine; Gly glu L; Gly pro L C7H12N2O3; D-Glyceraldehyde; Glycine betaine; Glycerol 2-phosphate; Glycerol 3-phosphate; Glycerol; Glycolate; GMP; Reduced glutathione; Guanine; H2O; Hydrogen sulfide; H+; L-Histidine; Hydroquinone; Hypoxanthine; Isobutanol; L-Idonate; L-Isoleucine; Myo-Inositol; Iron bound extracellular staphyloferrin A; Iron bound extracellular staphyloferrin B; Potassium; Lactose; L-Leucine; Lipoate; Laminaribiose; L-Lysine; D-Malate; L-Malate; Maltose; Maltoheptaose; Maltohexaose; Maltotriose; Maltotetraose; D-Mannose; Melibiose; Methanol; Met L ala L C8H16N2O3S; D-Methionine; L-Methionine; L methionine R oxide; L Methionine S oxide; Magnesium; S-Methyl-L-methionine; Manganese; D-Mannitol 1-phosphate; D-Mannitol; Molybdate; Methanesulfonate; Nicotinate.
Boundary reactions, extracellular space, both ways: Ammonium; Nitrite; Nitrate; O2; Octadecenoate (n-C18:1); Ornithine; Oxalate; Phenylacetaldehyde; Phenylethyl alcohol; Phenethylamine; L-Phenylalanine; Phosphate; Propionate (n-C3:0); Propanoyl phosphate; Diphosphate; Phosphonate; L-Proline; Proline-histidine-glutamine tripeptide; O-Phospho-L-serine; Putrescine; Pyoverdine P putida specific; Pyruvate; Alpha-D-Ribose 5-phosphate; Raffinose; Ribitol; D-Ribose; Riboflavin C17H20N4O6; L-Rhamnose; Sulfur; Salmochelin-S4; Salmochelin-S4-Fe-III; D-Sorbitol; D-Serine; L-Serine; Serine-glutamine-glycine tripeptide; Shikimate; Sulfite; Sulfate; Spermidine; Starch; Staphyloferrin A; Staphyloferrin B; Succinate; Sucrose; L-tartrate; Tetrathionate; Thiamin; L-Threonine; L-Threonine O-3-phosphate; 2 4 6 Trinitrotoluene; Trehalose; L-Tryptophan; Thiosulfate; Trithionate; L-Tyrosine; Undecaprenyl diphosphate; Undecaprenyl phosphate; UMP; Uracil; Urate; Urea; L-Valine; Xanthine; Xylotriose; D-Xylose; Xylan (4 backbone units, 1 glcur side chain); Xylobiose; Zinc.